Glutathione metabolism in Leptospira borgpetersenii
Subsystem of 174.80 (emmamglass/PATHGENN), a genome-scale metabolic model of Leptospira borgpetersenii. It holds 9 reactions and 14 genes.
The model file names no subsystems; reactions are grouped by the subsystem or pathway that their identifiers have in BiGG, VMH, KEGG or MetaCyc, so a group may be only a fragment of its pathway.
The model names genes by KEGG entries, such as lbj:LBJ_1904. These are probably homologs, not this organism's own genes.

- R-S-Glutathione + H2O <=> R-S-Cysteinylglycine + L-Glutamate in the cytosol. (5-Glutamyl)-peptide:amino-acid 5-glutamyltransferase (EC 2.3.2.2), encoded by lbj:LBJ_1904 or hpaz:K756_11830.
- ATP + L-Glutamate + L-Cysteine => gamma-Glutamylcysteine + ADP + Phosphate + H+ in the cytosol. Gamma-Glutamylcysteine Synthetase (EC 6.3.2.2), encoded by lbj:LBJ_1903 or cchv:BTM20_06190.
- H2O + GSH <=> L-Glutamate + Cys-Gly in the cytosol. Glutathione Gamma-Glutamylaminopeptidase (EC 2.3.2.2, 3.4.19.13), encoded by lbj:LBJ_1904 or hpaz:K756_11830.
- L-Amino acid + GSH <=> (5-L-Glutamyl)-L-amino acid + Cys-Gly in the cytosol. Glutathione:L-Amino-Acid 5-Glutamyltransferase (EC 2.3.2.2), encoded by lbj:LBJ_1904 or hpaz:K756_11830.
- H2O + Cys-Gly <=> Glycine + L-Cysteine in the cytosol. L-cysteinylglycine dipeptidase (EC 3.4.11.1, 3.4.11.2, 3.4.11.23), encoded by lbj:LBJ_2310 or tmai:FVE67_01885 or lbj:LBJ_0821.
- H2O + R-S-Cysteinylglycine <=> R-S-Alanine + Glycine in the cytosol. Cytosol Aminopeptidase (EC 3.4.11.1, 3.4.11.2, 3.4.11.23), encoded by lbj:LBJ_2310 or tmai:FVE67_01885 or lbj:LBJ_0821.
- NADP + Isocitrate => NADPH + CO2 + 2-Oxoglutarate in the cytosol. Isocitrate Dehydrogenase (Nadp+) (EC 1.1.1.42), encoded by lbj:LBJ_0210 or lbl:LBL_0271.
- Cadaverine + S-Adenosylmethioninamine <=> Aminopropylcadaverine + H+ + 5-Methylthioadenosine in the cytosol. S-adenosylmethioninamine:cadaverine 3-aminopropyltransferase (EC 2.5.1.16), encoded by lbj:LBJ_4228 or lbj:LBJ_2595.
- H2O2 + 2 GSH => 2 H2O + Oxidized glutathione in the cytosol. GLUTATHIONE PEROXIDASE 6 (EC 1.11.1.9), encoded by lbl:LBL_0106 or tap:GZ22_01620 or lbj:LBJ_2622.